One subsystem of draft (petemeng/metagenomics-best-practices), a genome-scale metabolic model of an organism or community that the file does not name: 3 reactions and 1 gene.
The model file names no subsystems; reactions are grouped by the subsystem or pathway that their identifiers have in BiGG, VMH, KEGG or MetaCyc, so a group may be only a fragment of its pathway.

1. Aldehyde dehydrogenase (acetaldehyde, NADP), EC 1.2.1.-, 1.2.1.4, 1.2.1.5
   Acetaldehyde + H2O + NADP+ -> Acetate + 2 H+ + NADPH  (cytosol)
   Rhea 25298, 25299; KEGG R00711; MetaNetX MNXR95750

2. Dihydroxyacetone phosphotransferase, EC 2.7.1.121
   Dihydroxyacetone + Phosphoenolpyruvate -> Dihydroxyacetone phosphate + Pyruvate  (cytosol)
   Rhea 18381, 18382; KEGG R01012; MetaNetX MNXR97364

3. Mannose-6-phosphate isomerase, EC 5.3.1.8
   D-Mannose 6-phosphate <-> D-Fructose 6-phosphate  (cytosol)
   Genes: SGB_018__k141_31102_4
   KEGG R01819; MetaNetX MNXR101382

Subsystem: Alternate Carbon Metabolism